Model Exported from COBRA Toolbox (emilpaulitz/PCM): Pantothenate and CoA biosynthesis
Organism: Arabidopsis thaliana
7 reactions and 6 genes.

reaction | equation | compartment | EC | gene rule | PMID
R01214: L-Valine:2-oxoglutarate aminotransferase | alpha-Ketoglutarate, 2-Oxoglutarate + L-Valine <-> Glutamate + 3-Methyl-2-oxobutanoate | chloroplast | 2.6.1.42 | - | -
R04441: (R)-2,3-Dihydroxy-3-methylbutanoate hydro-lyase | (R)-2,3-dihydroxy-3-methylbutanoate <-> H2O, water + 3-Methyl-2-oxobutanoate | chloroplast | 4.2.1.9 | HYC85_003227 | -
R00904: 3-aminopropanal:NAD+ oxidoreductase | H2O, water + Nicotinamide adenine dinucleotide + 3-Aminopropanal -> Nicotinamide adenine dinucleotide - reduced + H+, proton + beta-Alanine | chloroplast | 1.2.1.19, 1.2.1.3, 1.2.1.5 | ALDH3I1 or ALDH10A8 | -
R04439: (R)-2,3-dihydroxy-3-methylbutanoate:NADP+ oxidoreductase (isomerizing) | Nicotinamide adenine dinucleotide phosphate + (R)-2,3-dihydroxy-3-methylbutanoate <-> Nicotinamide adenine dinucleotide phosphate - reduced + H+, proton + 2-Acetolactate | chloroplast | 1.1.1.86 | HYC85_014202 or lcl_JACBKZ010000006.1_prot_KAF5948245.1_1089 | -
R00978: 5,6-Dihydrouracil:NADP+ oxidoreductase | Nicotinamide adenine dinucleotide phosphate + 5,6-Dihydrouracil <-> Nicotinamide adenine dinucleotide phosphate - reduced + H+, proton + Uracil | chloroplast | 1.3.1.2 | PYD1 | -
R00905: 3-ureidopropanoate amidohydrolase | H2O, water + H+, proton + 3-Ureidopropionate -> CO2, carbon dioxide + Ammonia + beta-Alanine | chloroplast | 3.5.1.6 | unknown gene | -
R02269: 5,6-dihydrouracil amidohydrolase | H2O, water + 5,6-Dihydrouracil <-> 3-Ureidopropionate | chloroplast | 3.5.2.2 | unknown gene | -

Genes: HYC85_014202, lcl_JACBKZ010000006.1_prot_KAF5948245.1_1089, HYC85_003227, ALDH3I1, ALDH10A8, PYD1